Pathway: Biosynthesis of amino acids - Alicyclobacillus acidocaldarius subsp. acidocaldarius Tc-4-1
KEGG pathway aad01230
Organism: Alicyclobacillus acidocaldarius subsp. acidocaldarius Tc-4-1 (Prokaryotes > Bacteria > Bacilli > Alicyclobacillus)
Derived from the reference map by orthology, which does not show that the pathway is active here.
Class: Pathway map

Valine/isoleucine biosynthesis, pyruvate => valine / 2-oxobutanoate => isoleucine (module M00019, complete in this genome):
1) Pyruvate => (S)-2-Acetolactate. (S)-2-Acetolactate + CO2 <=> 2 Pyruvate (R00226, EC 2.2.1.6). Catalysed by acetolactate synthase I/II/III large subunit: ilvB (TC41_2355); acetolactate synthase I/III small subunit: ilvH (TC41_2354).
2) (S)-2-Acetolactate <=> 3-Hydroxy-3-methyl-2-oxobutanoic acid (R05071, EC 1.1.1.86). Catalysed by ketol-acid reductoisomerase: ilvC (TC41_2353).
3) 3-Hydroxy-3-methyl-2-oxobutanoic acid => (R)-2,3-Dihydroxy-3-methylbutanoate. (R)-2,3-Dihydroxy-3-methylbutanoate + NADP+ <=> 3-Hydroxy-3-methyl-2-oxobutanoic acid + NADPH + H+ (R04440, EC 1.1.1.86). Catalysed by ketol-acid reductoisomerase: ilvC.
* Alternative to steps 2-3: (S)-2-Acetolactate => (R)-2,3-Dihydroxy-3-methylbutanoate. (R)-2,3-Dihydroxy-3-methylbutanoate + NADP+ <=> (S)-2-Acetolactate + NADPH + H+ (R04439, EC 1.1.1.86). Catalysed by ketol-acid reductoisomerase: ilvC.
4) (R)-2,3-Dihydroxy-3-methylbutanoate => 3-Methyl-2-oxobutanoic acid. (R)-2,3-Dihydroxy-3-methylbutanoate <=> 3-Methyl-2-oxobutanoic acid + H2O (R04441, EC 4.2.1.9). Catalysed by dihydroxy-acid dehydratase: ilvD (TC41_2356).
5) 3-Methyl-2-oxobutanoic acid <=> L-Valine. L-Valine + 2-Oxoglutarate <=> 3-Methyl-2-oxobutanoic acid + L-Glutamate (R01214, EC 2.6.1.42). Catalysed by branched-chain amino acid aminotransferase: ilvE (TC41_2358).
6) New starting compound: 2-Oxobutanoate => (S)-2-Aceto-2-hydroxybutanoate. Pyruvate + 2-Oxobutanoate <=> (S)-2-Aceto-2-hydroxybutanoate + CO2 (R08648, EC 2.2.1.6). Catalysed by acetolactate synthase I/II/III large subunit: ilvB; acetolactate synthase I/III small subunit: ilvH.
7) (S)-2-Aceto-2-hydroxybutanoate <=> (R)-3-Hydroxy-3-methyl-2-oxopentanoate (R05069, EC 1.1.1.86). Catalysed by ketol-acid reductoisomerase: ilvC.
8) (R)-3-Hydroxy-3-methyl-2-oxopentanoate => (R)-2,3-Dihydroxy-3-methylpentanoate. (R)-2,3-Dihydroxy-3-methylpentanoate + NADP+ <=> (R)-3-Hydroxy-3-methyl-2-oxopentanoate + NADPH + H+ (R05068, EC 1.1.1.86). Catalysed by ketol-acid reductoisomerase: ilvC.
9) (R)-2,3-Dihydroxy-3-methylpentanoate => (S)-3-Methyl-2-oxopentanoic acid. (R)-2,3-Dihydroxy-3-methylpentanoate <=> (S)-3-Methyl-2-oxopentanoic acid + H2O (R05070, EC 4.2.1.9). Catalysed by dihydroxy-acid dehydratase: ilvD.
10) (S)-3-Methyl-2-oxopentanoic acid <=> L-Isoleucine. L-Isoleucine + 2-Oxoglutarate <=> (S)-3-Methyl-2-oxopentanoic acid + L-Glutamate (R02199, EC 2.6.1.42). Catalysed by branched-chain amino acid aminotransferase: ilvE.

Lysine biosynthesis, acetyl-DAP pathway, aspartate => lysine (module M00525, complete in this genome):
1) L-Aspartate => 4-Phospho-L-aspartate. ATP + L-Aspartate <=> ADP + 4-Phospho-L-aspartate (R00480, EC 2.7.2.4). Catalysed by aspartate kinase: lysC (TC41_1143), lysC (TC41_1387).
2) 4-Phospho-L-aspartate => L-Aspartate 4-semialdehyde. L-Aspartate 4-semialdehyde + Orthophosphate + NADP+ <=> 4-Phospho-L-aspartate + NADPH + H+ (R02291, EC 1.2.1.11). Catalysed by aspartate-semialdehyde dehydrogenase: asd (TC41_1386).
3) L-Aspartate 4-semialdehyde => (2S,4S)-4-Hydroxy-2,3,4,5-tetrahydrodipicolinate. L-Aspartate 4-semialdehyde + Pyruvate <=> (2S,4S)-4-Hydroxy-2,3,4,5-tetrahydrodipicolinate + H2O (R10147, EC 4.3.3.7). Catalysed by 4-hydroxy-tetrahydrodipicolinate synthase: dapA (TC41_0462), dapA (TC41_1388).
4) (2S,4S)-4-Hydroxy-2,3,4,5-tetrahydrodipicolinate => 2,3,4,5-Tetrahydrodipicolinate. 2,3,4,5-Tetrahydrodipicolinate + NAD+ + H2O <=> (2S,4S)-4-Hydroxy-2,3,4,5-tetrahydrodipicolinate + NADH + H+ (R04198, EC 1.17.1.8). Catalysed by 4-hydroxy-tetrahydrodipicolinate reductase: dapB (TC41_1552). Alternatively: 2,3,4,5-Tetrahydrodipicolinate + NADP+ + H2O <=> (2S,4S)-4-Hydroxy-2,3,4,5-tetrahydrodipicolinate + NADPH + H+ (R04199, EC 1.17.1.8). Catalysed by 4-hydroxy-tetrahydrodipicolinate reductase: dapB.
5) 2,3,4,5-Tetrahydrodipicolinate => N-Acetyl-L-2-amino-6-oxopimelate. 2,3,4,5-Tetrahydrodipicolinate + Acetyl-CoA + H2O <=> N-Acetyl-L-2-amino-6-oxopimelate + CoA (R04364, EC 2.3.1.89). Catalysed by tetrahydrodipicolinate N-acetyltransferase: dapD (TC41_3183).
6) N-Acetyl-L-2-amino-6-oxopimelate => N6-Acetyl-LL-2,6-diaminoheptanedioate. N6-Acetyl-LL-2,6-diaminoheptanedioate + 2-Oxoglutarate <=> N-Acetyl-L-2-amino-6-oxopimelate + L-Glutamate (R04467, EC 2.6.1.-). Catalysed by aminotransferase: patA (TC41_3186).
7) N6-Acetyl-LL-2,6-diaminoheptanedioate => LL-2,6-Diaminoheptanedioate. N6-Acetyl-LL-2,6-diaminoheptanedioate + H2O <=> Acetate + LL-2,6-Diaminoheptanedioate (R02733, EC 3.5.1.47). Catalysed by N-acetyldiaminopimelate deacetylase: TC41_3184.
8) LL-2,6-Diaminoheptanedioate <=> meso-2,6-Diaminoheptanedioate (R02735, EC 5.1.1.7). Catalysed by diaminopimelate epimerase: dapF (TC41_1992).
9) meso-2,6-Diaminoheptanedioate => L-Lysine. meso-2,6-Diaminoheptanedioate <=> L-Lysine + CO2 (R00451, EC 4.1.1.20). Catalysed by diaminopimelate decarboxylase: lysA (TC41_0704).

Methionine biosynthesis, aspartate => homoserine => methionine (module M00017, complete in this genome):
1) L-Aspartate => 4-Phospho-L-aspartate. Reaction R00480 (lysC), as in step 1 of module M00525.
2) 4-Phospho-L-aspartate => L-Aspartate 4-semialdehyde. Reaction R02291 (asd), as in step 2 of module M00525.
3) L-Aspartate 4-semialdehyde => L-Homoserine. L-Homoserine + NAD+ <=> L-Aspartate 4-semialdehyde + NADH + H+ (R01773, EC 1.1.1.3). Catalysed by homoserine dehydrogenase: TC41_0407, TC41_2359. Alternatively: L-Homoserine + NADP+ <=> L-Aspartate 4-semialdehyde + NADPH + H+ (R01775, EC 1.1.1.3). Catalysed by homoserine dehydrogenase: TC41_0407, TC41_2359.
4) L-Homoserine => O-Succinyl-L-homoserine. Succinyl-CoA + L-Homoserine <=> CoA + O-Succinyl-L-homoserine (R01777, EC 2.3.1.46). Catalysed by homoserine O-succinyltransferase/O-acetyltransferase: metA (TC41_2064).
5) O-Succinyl-L-homoserine => L-Cystathionine. O-Succinyl-L-homoserine + L-Cysteine <=> L-Cystathionine + Succinate (R03260, EC 2.5.1.48). Catalysed by cystathionine gamma-synthase: metB (TC41_0910).
6) From the product of step 3: L-Homoserine => O-Phospho-L-homoserine. ATP + L-Homoserine <=> ADP + O-Phospho-L-homoserine (R01771, EC 2.7.1.39). Catalysed by homoserine kinase: thrB (TC41_1039).
7) O-Phospho-L-homoserine => L-Cystathionine. Reaction R13363. No gene is listed for this step.
8) L-Cystathionine => L-Homocysteine. L-Cystathionine + H2O <=> L-Homocysteine + Ammonia + Pyruvate (R01286, EC 4.4.1.13). Catalysed by cysteine-S-conjugate beta-lyase: patB (TC41_1953).
9) L-Homocysteine => L-Methionine. 5-Methyltetrahydrofolate + L-Homocysteine <=> Tetrahydrofolate + L-Methionine (R00946, EC 2.1.1.13). Catalysed by methionine synthase / methylenetetrahydrofolate reductase (NADH): mmuM (TC41_1476). Alternatively: 5-Methyltetrahydropteroyltri-L-glutamate + L-Homocysteine <=> Tetrahydropteroyltri-L-glutamate + L-Methionine (R04405, EC 2.1.1.14). Catalysed by 5-methyltetrahydropteroyltriglutamate--homocysteine methyltransferase: metE (TC41_0738).

Tryptophan biosynthesis, chorismate => tryptophan (module M00023, complete in this genome):
1) Chorismate => Anthranilate. Chorismate + Ammonia <=> Anthranilate + Pyruvate + H2O (R00985, EC 4.1.3.27). Catalysed by anthranilate synthase component I: trpE (TC41_1128); anthranilate synthase component II: trpG (TC41_1127). Alternatively: Chorismate + L-Glutamine <=> Anthranilate + Pyruvate + L-Glutamate (R00986, EC 4.1.3.27). Catalysed by anthranilate synthase component I: trpE; anthranilate synthase component II: trpG.
2) Anthranilate => N-(5-Phospho-D-ribosyl)anthranilate. N-(5-Phospho-D-ribosyl)anthranilate + Diphosphate <=> Anthranilate + 5-Phospho-alpha-D-ribose 1-diphosphate (R01073, EC 2.4.2.18). Catalysed by anthranilate phosphoribosyltransferase: trpD (TC41_1567).
3) N-(5-Phospho-D-ribosyl)anthranilate <=> 1-(2-Carboxyphenylamino)-1-deoxy-D-ribulose 5-phosphate (R03509, EC 5.3.1.24). Catalysed by phosphoribosylanthranilate isomerase: trpF (TC41_1565).
4) 1-(2-Carboxyphenylamino)-1-deoxy-D-ribulose 5-phosphate => Indoleglycerol phosphate. 1-(2-Carboxyphenylamino)-1-deoxy-D-ribulose 5-phosphate <=> Indoleglycerol phosphate + CO2 + H2O (R03508, EC 4.1.1.48). Catalysed by indole-3-glycerol phosphate synthase: trpC (TC41_1566).
5) Indoleglycerol phosphate => L-Tryptophan. L-Serine + Indoleglycerol phosphate <=> L-Tryptophan + D-Glyceraldehyde 3-phosphate + H2O (R02722, EC 4.2.1.20). Catalysed by tryptophan synthase alpha chain: trpA (TC41_1563); tryptophan synthase beta chain: trpB (TC41_1564).

Glycolysis, core module involving three-carbon compounds (module M00002, complete in this genome):
1) Glycerone phosphate <=> D-Glyceraldehyde 3-phosphate. D-Glyceraldehyde 3-phosphate <=> Glycerone phosphate (R01015, EC 5.3.1.1). Catalysed by triosephosphate isomerase (TIM): tpiA (TC41_0714).
2) D-Glyceraldehyde 3-phosphate <=> 3-Phospho-D-glyceroyl phosphate. D-Glyceraldehyde 3-phosphate + Orthophosphate + NAD+ <=> 3-Phospho-D-glyceroyl phosphate + NADH + H+ (R01061, EC 1.2.1.12). Catalysed by glyceraldehyde 3-phosphate dehydrogenase (phosphorylating): gapA (TC41_2560).
3) 3-Phospho-D-glyceroyl phosphate <=> 3-Phospho-D-glycerate. ATP + 3-Phospho-D-glycerate <=> ADP + 3-Phospho-D-glyceroyl phosphate (R01512, EC 2.7.2.3). Catalysed by phosphoglycerate kinase: pgk (TC41_0713).
4) 3-Phospho-D-glycerate <=> 2-Phospho-D-glycerate. 2-Phospho-D-glycerate <=> 3-Phospho-D-glycerate (R01518, EC 5.4.2.11, 5.4.2.12). Catalysed by 2,3-bisphosphoglycerate-independent phosphoglycerate mutase: gpm (TC41_0715); 2,3-bisphosphoglycerate-dependent phosphoglycerate mutase: gpm (TC41_1698).
5) 2-Phospho-D-glycerate <=> Phosphoenolpyruvate. 2-Phospho-D-glycerate <=> Phosphoenolpyruvate + H2O (R00658, EC 4.2.1.11). Catalysed by enolase 1/2/3: eno (TC41_0716).
6) Phosphoenolpyruvate => Pyruvate. ATP + Pyruvate <=> ADP + Phosphoenolpyruvate (R00200, EC 2.7.1.40). Catalysed by pyruvate kinase: pyk (TC41_2636).

Citrate cycle, first carbon oxidation, oxaloacetate => 2-oxoglutarate (module M00010, complete in this genome):
1) Oxaloacetate + Acetyl-CoA => Citrate. Citrate + CoA <=> Acetyl-CoA + H2O + Oxaloacetate (R00351, EC 2.3.3.1, 2.3.3.5). Catalysed by citrate synthase: gltA (TC41_0773), gltA (TC41_2347).
2) Citrate => Isocitrate. Citrate <=> cis-Aconitate + H2O (R01325, EC 4.2.1.3). Catalysed by aconitate hydratase: acnA (TC41_0926). Then: Isocitrate <=> cis-Aconitate + H2O (R01900, EC 4.2.1.3). Catalysed by aconitate hydratase: acnA. Alternatively: Citrate <=> Isocitrate (R01324, EC 4.2.1.3). Catalysed by aconitate hydratase: acnA.
3) Isocitrate => 2-Oxoglutarate. Isocitrate + NADP+ <=> Oxalosuccinate + NADPH + H+ (R01899, EC 1.1.1.42). Catalysed by isocitrate dehydrogenase: icd (TC41_1447), icd (TC41_2632). Then: Oxalosuccinate <=> 2-Oxoglutarate + CO2 (R00268, EC 1.1.1.42). Catalysed by isocitrate dehydrogenase: icd. Alternatively: Isocitrate + NADP+ <=> 2-Oxoglutarate + CO2 + NADPH + H+ (R00267, EC 1.1.1.42). Catalysed by isocitrate dehydrogenase: icd. Alternatively: Isocitrate + NAD+ <=> 2-Oxoglutarate + CO2 + NADH + H+ (R00709, EC 1.1.1.41). Catalysed by isocitrate dehydrogenase (NAD+): icd (TC41_0581).

Proline biosynthesis, glutamate => proline (module M00015, complete in this genome):
1) L-Glutamate => L-Glutamyl 5-phosphate. ATP + L-Glutamate <=> ADP + L-Glutamyl 5-phosphate (R00239, EC 2.7.2.11). Catalysed by glutamate 5-kinase: proB (TC41_3240).
2) L-Glutamyl 5-phosphate => L-Glutamate 5-semialdehyde. L-Glutamate 5-semialdehyde + Orthophosphate + NADP+ <=> L-Glutamyl 5-phosphate + NADPH + H+ (R03313, EC 1.2.1.41). Catalysed by glutamate-5-semialdehyde dehydrogenase: proA (TC41_3239).
3) L-Glutamate 5-semialdehyde => (S)-1-Pyrroline-5-carboxylate. L-Glutamate 5-semialdehyde <=> (S)-1-Pyrroline-5-carboxylate + H2O (R03314). Non-enzymatic.
4) (S)-1-Pyrroline-5-carboxylate => L-Proline. L-Proline + NADP+ <=> (S)-1-Pyrroline-5-carboxylate + NADPH + H+ (R01251, EC 1.5.1.2). Catalysed by pyrroline-5-carboxylate reductase: proC (TC41_2875).

Arginine biosynthesis, ornithine => arginine (module M00844, complete in this genome):
1) Carbamoyl phosphate + L-Ornithine => L-Citrulline. Carbamoyl phosphate + L-Ornithine <=> Orthophosphate + L-Citrulline (R01398, EC 2.1.3.3). Catalysed by ornithine carbamoyltransferase: argF (TC41_1137).
2) L-Citrulline + L-Aspartate => N-(L-Arginino)succinate. ATP + L-Citrulline + L-Aspartate <=> AMP + Diphosphate + N-(L-Arginino)succinate (R01954, EC 6.3.4.5). Catalysed by argininosuccinate synthase: argG (TC41_1138).
3) N-(L-Arginino)succinate => L-Arginine + Fumarate. N-(L-Arginino)succinate <=> Fumarate + L-Arginine (R01086, EC 4.3.2.1). Catalysed by argininosuccinate lyase: argH (TC41_1139).

Cysteine biosynthesis, serine => cysteine (module M00021, complete in this genome):
1) L-Serine => O-Acetyl-L-serine. L-Serine + Acetyl-CoA <=> O-Acetyl-L-serine + CoA (R00586, EC 2.3.1.30). Catalysed by serine O-acetyltransferase: cysE (TC41_2665).
2) O-Acetyl-L-serine + Hydrogen sulfide => L-Cysteine. O-Acetyl-L-serine + Hydrogen sulfide <=> L-Cysteine + Acetate (R00897, EC 2.5.1.47). Catalysed by cysteine synthase: cysK (TC41_2647).

Histidine biosynthesis, PRPP => histidine (module M00026, partly present):
1) 5-Phospho-alpha-D-ribose 1-diphosphate => 1-(5-Phospho-D-ribosyl)-ATP. 1-(5-Phospho-D-ribosyl)-ATP + Diphosphate <=> ATP + 5-Phospho-alpha-D-ribose 1-diphosphate (R01071, EC 2.4.2.17). Catalysed by ATP phosphoribosyltransferase: hisG (TC41_0934); ATP phosphoribosyltransferase regulatory subunit: hisZ (TC41_0933).
2) 1-(5-Phospho-D-ribosyl)-ATP => Phosphoribosyl-AMP. 1-(5-Phospho-D-ribosyl)-ATP + H2O <=> Phosphoribosyl-AMP + Diphosphate (R04035, EC 3.6.1.31). Catalysed by phosphoribosyl-AMP cyclohydrolase / phosphoribosyl-ATP pyrophosphohydrolase: hisIE (TC41_0940).
3) Phosphoribosyl-AMP => 5-(5-Phospho-D-ribosylaminoformimino)-1-(5-phosphoribosyl)-imidazole-4-carboxamide. Phosphoribosyl-AMP + H2O <=> 5-(5-Phospho-D-ribosylaminoformimino)-1-(5-phosphoribosyl)-imidazole-4-carboxamide (R04037, EC 3.5.4.19). Catalysed by phosphoribosyl-AMP cyclohydrolase / phosphoribosyl-ATP pyrophosphohydrolase: hisIE.
4) 5-(5-Phospho-D-ribosylaminoformimino)-1-(5-phosphoribosyl)-imidazole-4-carboxamide <=> N-(5'-Phospho-D-1'-ribulosylformimino)-5-amino-1-(5''-phospho-D-ribosyl)-4-imidazolecarboxamide (R04640, EC 5.3.1.16). Catalysed by phosphoribosylformimino-5-aminoimidazole carboxamide ribotide isomerase: hisA (TC41_0938).
5) N-(5'-Phospho-D-1'-ribulosylformimino)-5-amino-1-(5''-phospho-D-ribosyl)-4-imidazolecarboxamide => D-erythro-1-(Imidazol-4-yl)glycerol 3-phosphate. N-(5'-Phospho-D-1'-ribulosylformimino)-5-amino-1-(5''-phospho-D-ribosyl)-4-imidazolecarboxamide + L-Glutamine <=> D-erythro-1-(Imidazol-4-yl)glycerol 3-phosphate + 1-(5'-Phosphoribosyl)-5-amino-4-imidazolecarboxamide + L-Glutamate (R04558, EC 4.3.2.10). Catalysed by imidazole glycerol-phosphate synthase subunit HisF: hisF (TC41_0939); imidazole glycerol-phosphate synthase subunit HisH: hisH (TC41_0937).
6) D-erythro-1-(Imidazol-4-yl)glycerol 3-phosphate => 3-(Imidazol-4-yl)-2-oxopropyl phosphate. D-erythro-1-(Imidazol-4-yl)glycerol 3-phosphate <=> 3-(Imidazol-4-yl)-2-oxopropyl phosphate + H2O (R03457, EC 4.2.1.19). Catalysed by imidazoleglycerol-phosphate dehydratase: hisB (TC41_0936).
7) 3-(Imidazol-4-yl)-2-oxopropyl phosphate => L-Histidinol phosphate. L-Histidinol phosphate + 2-Oxoglutarate <=> 3-(Imidazol-4-yl)-2-oxopropyl phosphate + L-Glutamate (R03243, EC 2.6.1.9). Catalysed by histidinol-phosphate aminotransferase: hisC (TC41_0823), hisC (TC41_1966).
8) L-Histidinol phosphate => L-Histidinol. Reaction R03013. No gene is listed for this step.
9) L-Histidinol => L-Histidinal. L-Histidinol + NAD+ <=> L-Histidinal + NADH + H+ (R03012, EC 1.1.1.23). Catalysed by histidinol dehydrogenase: hisD (TC41_0935).
10) L-Histidinal => L-Histidine. L-Histidinal + H2O + NAD+ <=> L-Histidine + NADH + H+ (R01163, EC 1.1.1.23). Catalysed by histidinol dehydrogenase: hisD.

Shikimate pathway, phosphoenolpyruvate + erythrose-4P => chorismate (module M00022, partly present):
1) Phosphoenolpyruvate + D-Erythrose 4-phosphate => 2-Dehydro-3-deoxy-D-arabino-heptonate 7-phosphate. Phosphoenolpyruvate + D-Erythrose 4-phosphate + H2O <=> 2-Dehydro-3-deoxy-D-arabino-heptonate 7-phosphate + Orthophosphate (R01826, EC 2.5.1.54). Catalysed by 3-deoxy-7-phosphoheptulonate synthase: aroA (TC41_1562), aroG (TC41_2691).
2) 2-Dehydro-3-deoxy-D-arabino-heptonate 7-phosphate => 3-Dehydroquinate. 2-Dehydro-3-deoxy-D-arabino-heptonate 7-phosphate <=> 3-Dehydroquinate + Orthophosphate (R03083, EC 4.2.3.4). Catalysed by 3-dehydroquinate synthase: aroB (TC41_1569).
3) 3-Dehydroquinate => 3-Dehydroshikimate. 3-Dehydroquinate <=> 3-Dehydroshikimate + H2O (R03084, EC 4.2.1.10). Catalysed by 3-dehydroquinate dehydratase II: aroQ (TC41_1697).
4) 3-Dehydroshikimate => Shikimate. Reaction R02413. No gene is listed for this step.
5) Shikimate => Shikimate 3-phosphate. ATP + Shikimate <=> ADP + Shikimate 3-phosphate (R02412, EC 2.7.1.71). Catalysed by shikimate kinase: aroK (TC41_1705).
6) Shikimate 3-phosphate => 5-O-(1-Carboxyvinyl)-3-phosphoshikimate. Phosphoenolpyruvate + Shikimate 3-phosphate <=> Orthophosphate + 5-O-(1-Carboxyvinyl)-3-phosphoshikimate (R03460, EC 2.5.1.19). Catalysed by 3-phosphoshikimate 1-carboxyvinyltransferase: aroA (TC41_0607).
7) 5-O-(1-Carboxyvinyl)-3-phosphoshikimate => Chorismate. 5-O-(1-Carboxyvinyl)-3-phosphoshikimate <=> Chorismate + Orthophosphate (R01714, EC 4.2.3.5). Catalysed by chorismate synthase: aroC (TC41_1570).

Arginine biosynthesis, glutamate => acetylcitrulline => arginine (module M00845, partly present):
1) L-Glutamate => N-Acetyl-L-glutamate. Acetyl-CoA + L-Glutamate <=> CoA + N-Acetyl-L-glutamate (R00259, EC 2.3.1.1). Catalysed by amino-acid N-acetyltransferase: argA (TC41_1134).
2) N-Acetyl-L-glutamate => N-Acetyl-L-glutamate 5-phosphate. ATP + N-Acetyl-L-glutamate <=> ADP + N-Acetyl-L-glutamate 5-phosphate (R02649, EC 2.7.2.8). Catalysed by acetylglutamate kinase: argB (TC41_1132).
3) N-Acetyl-L-glutamate 5-phosphate => N-Acetyl-L-glutamate 5-semialdehyde. N-Acetyl-L-glutamate 5-semialdehyde + Orthophosphate + NADP+ <=> N-Acetyl-L-glutamate 5-phosphate + NADPH + H+ (R03443, EC 1.2.1.38). Catalysed by N-acetyl-gamma-glutamyl-phosphate reductase: argC (TC41_1130).
4) N-Acetyl-L-glutamate 5-semialdehyde => N-Acetylornithine. N-Acetylornithine + 2-Oxoglutarate <=> N-Acetyl-L-glutamate 5-semialdehyde + L-Glutamate (R02283, EC 2.6.1.11). Catalysed by acetylornithine/N-succinyldiaminopimelate aminotransferase: argD (TC41_1133).
5) N-Acetylornithine + Carbamoyl phosphate => N-Acetyl-L-citrulline. Reaction R07245. No gene is listed for this step.
6) N-Acetyl-L-citrulline => L-Citrulline. Reaction R09107. No gene is listed for this step.
7) L-Citrulline + L-Aspartate => N-(L-Arginino)succinate. Reaction R01954 (argG), as in step 2 of module M00844.
8) N-(L-Arginino)succinate => L-Arginine + Fumarate. Reaction R01086 (argH), as in step 3 of module M00844.

Pentose phosphate pathway, non-oxidative phase, fructose-6P => ribose-5P (module M00007, partly present):
1) D-Fructose 6-phosphate + D-Glyceraldehyde 3-phosphate <=> D-Erythrose 4-phosphate + D-Xylulose 5-phosphate (R01067, EC 2.2.1.1). Catalysed by transketolase: tktA (TC41_0953).
2) D-Erythrose 4-phosphate + D-Fructose 6-phosphate <=> Sedoheptulose 7-phosphate + D-Glyceraldehyde 3-phosphate. Sedoheptulose 7-phosphate + D-Glyceraldehyde 3-phosphate <=> D-Erythrose 4-phosphate + D-Fructose 6-phosphate (R08575, EC 2.2.1.2). Catalysed by transaldolase: talA (TC41_3122).
3) Sedoheptulose 7-phosphate + D-Glyceraldehyde 3-phosphate <=> D-Ribose 5-phosphate + D-Xylulose 5-phosphate (R01641, EC 2.2.1.1). Catalysed by transketolase: tktA.
4) D-Xylulose 5-phosphate <=> D-Ribulose 5-phosphate. Reaction R01529. No gene is listed for this step.
5) D-Ribulose 5-phosphate <=> D-Ribose 5-phosphate. D-Ribose 5-phosphate <=> D-Ribulose 5-phosphate (R01056, EC 5.3.1.6). Catalysed by ribose 5-phosphate isomerase A: rpiA (TC41_1980).

Phenylalanine biosynthesis, chorismate => phenylpyruvate => phenylalanine (module M00024, partly present):
1) Chorismate <=> Prephenate (R01715, EC 5.4.99.5). Catalysed by chorismate mutase: aroH (TC41_1568).
2) Prephenate => Phenylpyruvate. Prephenate <=> Phenylpyruvate + H2O + CO2 (R01373, EC 4.2.1.51). Catalysed by prephenate dehydratase: pheA (TC41_1368).
3) Phenylpyruvate => L-Phenylalanine. L-Phenylalanine + 2-Oxoglutarate <=> Phenylpyruvate + L-Glutamate (R00694, EC 2.6.1.1, 2.6.1.9). Catalysed by aspartate aminotransferase: aspB (TC41_3138); histidinol-phosphate aminotransferase: hisC.

Tyrosine biosynthesis, chorismate => HPP => tyrosine (module M00025, partly present):
1) Chorismate => Prephenate. Reaction R01715 (aroH), as in step 1 of module M00024.
2) Prephenate => 3-(4-Hydroxyphenyl)pyruvate. Prephenate + NAD+ <=> 3-(4-Hydroxyphenyl)pyruvate + CO2 + NADH + H+ (R01728, EC 1.3.1.12). Catalysed by prephenate dehydrogenase: tyrA2 (TC41_1561).
3) 3-(4-Hydroxyphenyl)pyruvate => L-Tyrosine. L-Tyrosine + 2-Oxoglutarate <=> 3-(4-Hydroxyphenyl)pyruvate + L-Glutamate (R00734, EC 2.6.1.1, 2.6.1.9). Catalysed by aspartate aminotransferase: aspB; histidinol-phosphate aminotransferase: hisC.

Isoleucine biosynthesis, pyruvate => 2-oxobutanoate (module M00535, partly present):
1) Pyruvate => (R)-2-Methylmalate. Reaction R07399. No gene is listed for this step.
2) (R)-2-Methylmalate => 2-Methylmaleate. (R)-2-Methylmalate <=> 2-Methylmaleate + H2O (R03896, EC 4.2.1.35). Catalysed by 3-isopropylmalate/(R)-2-methylmalate dehydratase large subunit: leuC (TC41_2351); 3-isopropylmalate/(R)-2-methylmalate dehydratase small subunit: leuD (TC41_2350).
3) 2-Methylmaleate => D-erythro-3-Methylmalate. 2-Methylmaleate + H2O <=> D-erythro-3-Methylmalate (R03898, EC 4.2.1.35). Catalysed by 3-isopropylmalate/(R)-2-methylmalate dehydratase large subunit: leuC; 3-isopropylmalate/(R)-2-methylmalate dehydratase small subunit: leuD.
4) D-erythro-3-Methylmalate => 2-Oxobutanoate. 2-Oxobutanoate + CO2 + NADH + H+ <=> D-erythro-3-Methylmalate + NAD+ (R00994, EC 1.1.1.85). Catalysed by 3-isopropylmalate dehydrogenase: leuB (TC41_2352).

Serine biosynthesis, glycerate-3P => serine (module M00020, partly present):
1) 3-Phospho-D-glycerate <=> 3-Phosphonooxypyruvate. 3-Phospho-D-glycerate + NAD+ <=> 3-Phosphonooxypyruvate + NADH + H+ (R01513, EC 1.1.1.95). Catalysed by D-3-phosphoglycerate dehydrogenase / 2-oxoglutarate reductase: serA (TC41_1144).
2) 3-Phosphonooxypyruvate <=> O-Phospho-L-serine. O-Phospho-L-serine + 2-Oxoglutarate <=> 3-Phosphonooxypyruvate + L-Glutamate (R04173, EC 2.6.1.52). Catalysed by phosphoserine aminotransferase: serC (TC41_1145).
3) O-Phospho-L-serine => L-Serine. Reaction R00582. No gene is listed for this step.

Further reactions:
* N-Succinyl-2-L-amino-6-oxoheptanedioate => N-Succinyl-LL-2,6-diaminoheptanedioate. N-Succinyl-LL-2,6-diaminoheptanedioate + 2-Oxoglutarate <=> N-Succinyl-2-L-amino-6-oxoheptanedioate + L-Glutamate (R04475, EC 2.6.1.17). Catalysed by acetylornithine/N-succinyldiaminopimelate aminotransferase: argD.
* 2,3,4,5-Tetrahydrodipicolinate => LL-2,6-Diaminoheptanedioate. LL-2,6-Diaminoheptanedioate + 2-Oxoglutarate <=> 2,3,4,5-Tetrahydrodipicolinate + L-Glutamate + H2O (R07613, EC 2.6.1.83). Catalysed by LL-diaminopimelate aminotransferase: alaC (TC41_0285).
* L-Threonine => 2-Oxobutanoate. L-Threonine <=> 2-Oxobutanoate + Ammonia (R00996, EC 4.3.1.19). Catalysed by threonine dehydratase: ilvA (TC41_0776).
* L-Methionine => S-Adenosyl-L-methionine. Orthophosphate + Diphosphate + S-Adenosyl-L-methionine <=> ATP + L-Methionine + H2O (R00177, EC 2.5.1.6). Catalysed by S-adenosylmethionine synthetase: metK (TC41_2867).
* L-Arginine => L-Ornithine + Urea. L-Arginine + H2O <=> L-Ornithine + Urea (R00551, EC 3.5.3.1). Catalysed by arginase: rocF (TC41_0436).
* O-Phospho-L-homoserine => L-Threonine. O-Phospho-L-homoserine + H2O <=> L-Threonine + Orthophosphate (R01466, EC 4.2.3.1). Catalysed by threonine synthase: thrC (TC41_1038).
* D-Fructose 6-phosphate <=> D-Fructose 1,6-bisphosphate. ATP + D-Fructose 6-phosphate <=> ADP + D-Fructose 1,6-bisphosphate (R00756, EC 2.7.1.11). Catalysed by 6-phosphofructokinase 1: pfk (TC41_2256).
* D-Fructose 1,6-bisphosphate <=> D-Glyceraldehyde 3-phosphate. D-Fructose 1,6-bisphosphate <=> Glycerone phosphate + D-Glyceraldehyde 3-phosphate (R01068, EC 4.1.2.13). Catalysed by fructose-bisphosphate aldolase, class I: fbaB (TC41_2255).
* L-Arogenate => L-Phenylalanine. L-Arogenate <=> L-Phenylalanine + H2O + CO2 (R00691, EC 4.2.1.51). Catalysed by prephenate dehydratase: pheA.
* D-Ribose 5-phosphate => 5-Phospho-alpha-D-ribose 1-diphosphate. ATP + D-Ribose 5-phosphate <=> AMP + 5-Phospho-alpha-D-ribose 1-diphosphate (R01049, EC 2.7.6.1). Catalysed by ribose-phosphate pyrophosphokinase: prsA (TC41_0246).
* 3-Methyl-2-oxobutanoic acid => alpha-Isopropylmalate. alpha-Isopropylmalate + CoA <=> Acetyl-CoA + 3-Methyl-2-oxobutanoic acid + H2O (R01213, EC 2.3.3.13). Catalysed by 2-isopropylmalate synthase: leuA (TC41_0345), leuA (TC41_0855).
* alpha-Isopropylmalate => (2R,3S)-3-Isopropylmalate. (2R,3S)-3-Isopropylmalate <=> alpha-Isopropylmalate (R10170, EC 4.2.1.33). Catalysed by 3-isopropylmalate/(R)-2-methylmalate dehydratase large subunit: leuC; 3-isopropylmalate/(R)-2-methylmalate dehydratase small subunit: leuD.
* (2R,3S)-3-Isopropylmalate => 4-Methyl-2-oxopentanoate. (2R,3S)-3-Isopropylmalate + NAD+ <=> 4-Methyl-2-oxopentanoate + CO2 + NADH + H+ (R10052, EC 1.1.1.85). Catalysed by 3-isopropylmalate dehydrogenase: leuB.
* L-Aspartate <=> Oxaloacetate. L-Aspartate + 2-Oxoglutarate <=> Oxaloacetate + L-Glutamate (R00355, EC 2.6.1.1). Catalysed by aspartate aminotransferase: aspB.
* L-Aspartate => L-Alanine. L-Aspartate <=> L-Alanine + CO2 (R00397, EC 4.1.1.12). Catalysed by aspartate 4-decarboxylase: TC41_0858.
* L-Aspartate => L-Asparagine. ATP + L-Aspartate + L-Glutamine + H2O <=> AMP + Diphosphate + L-Asparagine + L-Glutamate (R00578, EC 6.3.5.4). Catalysed by asparagine synthase (glutamine-hydrolysing): asnB (TC41_0124).
* L-Glutamate => L-Glutamine. ATP + L-Glutamate + Ammonia <=> ADP + Orthophosphate + L-Glutamine (R00253, EC 6.3.1.2). Catalysed by glutamine synthetase: glnA (TC41_1465), glnA (TC41_1524), TC41_2759.
* L-Glutamine => L-Glutamate. 2 L-Glutamate + NADP+ <=> L-Glutamine + 2-Oxoglutarate + NADPH + H+ (R00114, EC 1.4.1.13). Catalysed by glutamate synthase (NADPH) large chain: gltB (TC41_1135).
* Glycine <=> L-Serine. 5,10-Methylenetetrahydrofolate + Glycine + H2O <=> Tetrahydrofolate + L-Serine (R00945, EC 2.1.2.1). Catalysed by glycine hydroxymethyltransferase: glyA (TC41_3103).
* L-Serine => Pyruvate. L-Serine <=> Pyruvate + Ammonia (R00220, EC 4.3.1.19). Catalysed by threonine dehydratase: ilvA.
* (S)-1-Pyrroline-5-carboxylate => L-Proline. L-Proline + NAD+ <=> (S)-1-Pyrroline-5-carboxylate + NADH + H+ (R01248, EC 1.5.1.2). Catalysed by pyrroline-5-carboxylate reductase: proC.
* O-Phospho-L-serine => L-Cysteine. O-Phospho-L-serine + Hydrogen sulfide <=> L-Cysteine + Orthophosphate (R07274, EC 2.5.1.47). Catalysed by cysteine synthase: cysK.
* L-Histidinol => L-Histidine. L-Histidinol + 2 NAD+ + H2O <=> L-Histidine + 2 NADH + 2 H+ (R01158, EC 1.1.1.23). Catalysed by histidinol dehydrogenase: hisD.
* L-Leucine <=> 4-Methyl-2-oxopentanoate. L-Leucine + 2-Oxoglutarate <=> 4-Methyl-2-oxopentanoate + L-Glutamate (R01090, EC 2.6.1.42). Catalysed by branched-chain amino acid aminotransferase: ilvE.

Modules complete in this genome:
* Lysine biosynthesis, DAP aminotransferase pathway, aspartate => lysine (M00527)
* Valine/isoleucine biosynthesis, pyruvate => valine / 2-oxobutanoate => isoleucine (M00019)
* Cysteine biosynthesis, serine => cysteine (M00021)
* Tryptophan biosynthesis, chorismate => tryptophan (M00023)
* Citrate cycle, first carbon oxidation, oxaloacetate => 2-oxoglutarate (M00010)
* Glycolysis, core module involving three-carbon compounds (M00002)
* PRPP biosynthesis, ribose-5P => PRPP (M00005)
* Lysine biosynthesis, acetyl-DAP pathway, aspartate => lysine (M00525)
* Proline biosynthesis, glutamate => proline (M00015)
* Methionine biosynthesis, aspartate => homoserine => methionine (M00017)
* Threonine biosynthesis, aspartate => homoserine => threonine (M00018)
* Isoleucine biosynthesis, threonine => 2-oxobutanoate => isoleucine (M00570)
* Leucine biosynthesis, 2-oxoisovalerate => 2-oxoisocaproate (M00432)
* Arginine biosynthesis, ornithine => arginine (M00844)
